EMBL GEMs Acetomicrobium hydrogeniformans ATCC BAA 1850: Glycine and Serine Metabolism
Organism: Acetomicrobium hydrogeniformans ATCC BAA 1850
8 reactions and 11 genes.
The model file names no subsystems; reactions are grouped by the subsystem or pathway that their identifiers have in BiGG, VMH, KEGG or MetaCyc, so a group may be only a fragment of its pathway.

reaction | equation | compartment | EC | gene rule | PMID
Alanine glyoxylate aminotransferase  irreversible | L-Alanine + Glyoxylate ⇌ Glycine + Pyruvate | cytosol | 2.6.1.44 | WP_009200255.1 | -
Glycine hydroxymethyltransferase, reversible | L-Serine + 5,6,7,8-Tetrahydrofolate ⇌ Glycine + H2O + 5,10-Methylenetetrahydrofolate | cytosol | 2.1.2.1 | WP_009200588.1 or WP_057940997.1 | -
Glycine C-acetyltransferase | Acetyl-CoA + Glycine ⇌ L-2-Amino-3-oxobutanoate + CoA | cytosol | 2.3.1.37 | WP_009201601.1 | -
Glycerate kinase | ATP + (R)-Glycerate → D-Glycerate 2-phosphate + ADP + H+ | cytosol | 2.7.1.31 | WP_009200651.1 | -
Phosphoglycerate dehydrogenase | 3-Phospho-D-glycerate + NAD+ → 3-Phosphohydroxypyruvate + H+ + NADH | cytosol | 1.1.1.95 | WP_009201581.1 or WP_009201849.1 or WP_009202089.1 | -
Phosphoserine transaminase | 3-Phosphohydroxypyruvate + L-Glutamate → 2-Oxoglutarate + O-Phospho-L-serine | cytosol | 2.6.1.52 | - | -
D-serine deaminase | D-Serine → Ammonium + Pyruvate | cytosol | 4.3.1.18 | - | -
L-serine deaminase | L-Serine → Ammonium + Pyruvate | cytosol | 4.3.1.19 | WP_009202014.1 or (WP_057940776.1 and WP_057940777.1) | -

Genes: WP_009200255.1, WP_009200588.1, WP_057940997.1, WP_009201601.1, WP_009200651.1, WP_009201581.1, WP_009201849.1, WP_009202089.1, WP_009202014.1, WP_057940776.1, WP_057940777.1